One subsystem of SRR9274647.asm1 (Gibbons-Lab/2021_microbiome_course_data), a genome-scale metabolic model of an organism or community that the file does not name: 12 reactions and 8 genes.
The model file names no subsystems; reactions are grouped by the subsystem or pathway that their identifiers have in BiGG, VMH, KEGG or MetaCyc, so a group may be only a fragment of its pathway.

1. DGTP:pyruvate 2-O-phosphotransferase, cytosol, EC 2.7.1.40
   DGDP + H+ + Phosphoenolpyruvate → DGTP + Pyruvate  (cytosol)
   Genes: k141_20_25

2. ANTDR
   ATP + Reduced FMN → DATP + FMN C17H19N4O9P + H2O  (cytosol)
   Genes: k141_3_20

3. AP3S
   ADP + ATP + 4 H+ → P1,P3-Bis(5-adenosyl) triphosphate + Diphosphate  (cytosol)
   Genes: k141_12_221

4. TPHAP
   H2O + P1,P3-Bis(5-adenosyl) triphosphate → ADP + AMP + 5 H+  (cytosol)

5. ATAH_1
   Allantoate + H2O ⇌ (-)-Ureidoglycolate + Urea  (cytosol)

6. Deoxyguanosine kinase, EC 2.7.1.113, 2.7.1.145, 2.7.1.74
   ATP + Deoxyguanosine → ADP + DGMP + H+  (cytosol)
   Genes: k141_28_137

7. GDPDPKE
   ATP + GTP + 6 H+ → AMP + PppGpp  (cytosol)
   Genes: k141_19_122 or k141_19_94

8. GDTPR
   H2O + PppGpp → 8 H+ + Phosphate + Guanosine 3',5'-bis(diphosphate)  (cytosol)
   Genes: k141_19_122 or k141_28_7

9. PPGPPDPE
   H2O + PppGpp → GTP + 7 H+ + Diphosphate  (cytosol)
   Genes: k141_19_94

10. Ribosylpyrimidine nucleosidase, EC 3.2.2.1, 3.2.2.8
   Guanosine + H2O → Guanine + D-Ribose  (cytosol)
   Genes: k141_19_266

11. RNTR2_2
   Reduced FMN + GTP → DGTP + FMN C17H19N4O9P + H2O  (cytosol)
   Genes: k141_3_20

12. DATP:pyruvate O2-phosphotransferase Purine metabolism EC:2.7.1.40
   DADP + H+ + Phosphoenolpyruvate → DATP + Pyruvate  (cytosol)
   Genes: k141_20_25

Genes: k141_20_25, k141_3_20, k141_12_221, k141_28_137, k141_19_122, k141_19_94, k141_28_7, k141_19_266

Subsystem: Purine metabolism